A KEGG organism pathway
Organism: Arthrobacter sp. ZXY-2 (Prokaryotes > Bacteria > Actinomycetota > Arthrobacter)
Derived from the reference map by orthology, which does not show that the pathway is active here.

## Reaction sequence 1
(1) Acetyl-CoA <=> Acetyl phosphate. Acetyl-CoA + Orthophosphate <=> CoA + Acetyl phosphate (R00230, EC 2.3.1.8). Catalysed by phosphate acetyltransferase: pta (ARZXY2_2047).
(2) Acetyl phosphate <=> Acetate. ATP + Acetate <=> ADP + Acetyl phosphate (R00315, EC 2.7.2.1). Catalysed by acetate kinase: ackA (ARZXY2_1260), ackA (ARZXY2_2043).

## Further reactions
* L-Glutamate => 2-Oxoglutarate. L-Glutamate + NAD+ + H2O <=> 2-Oxoglutarate + Ammonia + NADH + H+ (R00243, EC 1.4.1.2). Catalysed by glutamate dehydrogenase: ARZXY2_3518, ARZXY2_1004.
* Taurine => 5-L-Glutamyl-taurine. (5-L-Glutamyl)-peptide + Taurine <=> Peptide + 5-L-Glutamyl-taurine (R01687, EC 2.3.2.2). Catalysed by gamma-glutamyltranspeptidase / glutathione hydrolase: ggt (ARZXY2_277).
* L-Alanine <=> Pyruvate. L-Alanine + NAD+ + H2O <=> Pyruvate + Ammonia + NADH + H+ (R00396, EC 1.4.1.1). Catalysed by alanine dehydrogenase: ald (ARZXY2_4223), ald (ARZXY2_4794), ald (ARZXY2_1507).

The pathway described above: Taurine and hypotaurine metabolism - Arthrobacter sp. ZXY-2
KEGG pathway arx00430
Class: Metabolism > Metabolism of other amino acids

## Modules complete in this genome
* Phosphate acetyltransferase-acetate kinase pathway, acetyl-CoA => acetate (M00579)
